One subsystem of SRR9220135.asm1 (Gibbons-Lab/2021_microbiome_course_data), a genome-scale metabolic model of an organism or community that the file does not name: 7 reactions and 10 genes.
The model file names no subsystems; reactions are grouped by the subsystem or pathway that their identifiers have in BiGG, VMH, KEGG or MetaCyc, so a group may be only a fragment of its pathway.

reaction | equation | compartment | EC | gene rule | PMID
Acyl-CoA dehydrogenase (butanoyl-CoA) | Crotonoyl-CoA + H+ + NADH → Butanoyl-CoA + NAD+ | cytosol | 1.3.1.44, 1.3.1.9, 1.3.99.2 | k141_308_72 | -
Acyl-CoA dehydrogenase (hexanoyl-CoA) | H+ + Trans-Hex-2-enoyl-CoA + NADH ⇌ Hexanoyl-CoA (n-C6:0CoA) + NAD+ | cytosol | 1.3.1.44 | k141_273_80 or k141_308_72 | -
Acyl-CoA dehydrogenase (octanoyl-CoA) | NAD+ + Octanoyl-CoA (n-C8:0CoA) ⇌ H+ + NADH + Trans-Oct-2-enoyl-CoA | cytosol | 1.3.99.3 | k141_273_80 or k141_308_72 | -
Fatty acid  CoA ligase  tetradecanoate | ATP + CoA + Tetradecanoate (n-C14:0) → AMP + Diphosphate + Tetradecanoyl-CoA (n-C14:0CoA) | cytosol | - | k141_115_112 or k141_115_6 or k141_174_3 or k141_20_17 or k141_211_22 | -
Acyl-CoA dehydrogenase (tetradecanoyl-CoA) | NAD+ + Tetradecanoyl-CoA (n-C14:0CoA) ⇌ H+ + NADH + Trans-Tetradec-2-enoyl-CoA | cytosol | 1.3.99.3 | k141_273_80 or k141_308_72 | -
3 hydroxyacyl CoA dehydratase  3 hydroxybutanoyl CoA | (S)-3-Hydroxybutanoyl-CoA ⇌ (R)-3-Hydroxybutyryl-CoA | cytosol | - | k141_73_52 or k141_99_91 | -
R hydroxy acyl CoA thioesterase  C40 | (R)-3-Hydroxybutyryl-CoA + H2O → (R)-3-Hydroxybutanoate + CoA + H+ | cytosol | - | k141_266_9 | -

Subsystem: Fatty Acid Degradation